gallate degradation III (anaerobic) in an organism or community that the file does not name
Subsystem of output_orthofinder_from_CFT073 (PaulineGHG/aucomana), a genome-scale metabolic model of an organism or community that the file does not name. It holds 5 reactions and 6 genes.

1. Acetate kinase
   ATP + acetate <-> ADP + acetyl phosphate  (cytosol)
   Genes: (LF82_2233) or (LF82_0017)

2. Phosphate acetyltransferase
   phosphate + acetyl-CoA <-> acetyl phosphate + CoA  (cytosol)
   Genes: LF82_1763

3. Acetate CoA-transferase
   butanoyl-CoA + acetate <-> butanoate + acetyl-CoA  (cytosol)
   Genes: (LF82_0188) or (LF82_0185)

4. Acetate CoA-transferase
   3-hydroxy-5-oxohexanoyl-CoA + acetate -> 3-hydroxy-5-oxohexanoate + acetyl-CoA  (cytosol)
   Genes: (LF82_0188) or (LF82_0185)

5. (S)-3-hydroxybutanoyl-CoA dehydrogenase
   (S)-3-hydroxybutanoyl-CoA <-> H2O + crotonyl-CoA  (cytosol)
   Genes: LF82_709